# Phosphotransferase system (PTS) - Microbulbifer sp. A4B17
KEGG pathway mii02060
Organism: Microbulbifer sp. A4B17 (Prokaryotes > Bacteria > other Gammaproteobacteria > Microbulbifer)
Genes are placed on KEGG's reference pathway by orthology. The organism may not use every step.
Class: Environmental Information Processing > Membrane transport

[Interactions and regulation (reference wiring, genes placed by orthology)]
* Key: -> activation, -| inhibition, => induced expression, =| repressed expression, --- binding, -+- dissociation, ..> indirect effect, -/- lost interaction, ... state change.
* BTJ40_20170 [ptsP] -> BTJ40_17135 [ptsO] (phosphorylation)
* BTJ40_17135 [ptsO] -> ptsN (phosphorylation)
* Nitrogen is linked to ptsN (relation type not given)

[Genes]
* BTJ40_20170: phosphoenolpyruvate-protein phosphotransferase PtsP [K08484; EC 2.7.3.9]
* BTJ40_17135: HPr family phosphocarrier protein [K08485]
* ptsN (BTJ40_17125): PTS IIA-like nitrogen-regulatory protein PtsN [K02806; EC 2.7.1.-]
